Pathway: Bacterial secretion system - Polaromonas sp. Pch-P
KEGG pathway poo03070
Organism: Polaromonas sp. Pch-P (Prokaryotes > Bacteria > Betaproteobacteria > Polaromonas)
Projected from a reference pathway through KEGG orthologs, so not all of it need apply to this organism.
Class: Environmental Information Processing > Membrane transport

Gram-negative bacteria secrete a wide range of proteins whose functions include biogenesis of organelles, such as pilli and flagella, nutrient acquisition, virulence, and efflux of drugs and other toxins. Six distinct secretion systems have been shown to mediate protein export through the inner and outer membranes of Gram-negative bacteria. These pathways are highly conserved throughout the Gram-negative bacterial species. In Gram-positive bacteria, secreted proteins are commonly translocated across the single membrane by the Sec pathway or the two-arginine (Tat) pathway.

Genes
F7R28_08720: TolC family outer membrane protein [K12340]
F7R28_18965: HlyD family type I secretion periplasmic adaptor subunit [K11003]
F7R28_18970: type I secretion system permease/ATPase [K11004]
gspD (F7R28_09485): type II secretion system protein GspD [K02453]
F7R28_13840: secretion protein [K02453]
F7R28_09525: general secretion pathway protein C [K02452]
gspF (F7R28_09475): type II secretion system protein GspF [K02455]
F7R28_13810: type II secretion system F family protein [K02455]
gspG (F7R28_09520): type II secretion system protein GspG [K02456]
gspG (F7R28_13805): type II secretion system protein GspG [K02456]
F7R28_13845: prepilin-type N-terminal cleavage/methylation domain-containing protein [K02456]
F7R28_13850: prepilin-type N-terminal cleavage/methylation domain-containing protein [K02456]
gspH (F7R28_09515): type II secretion system protein GspH [K02457]
gspI (F7R28_09510): type II secretion system protein GspI [K02458]
F7R28_09505: prepilin-type N-terminal cleavage/methylation domain-containing protein [K02459]
F7R28_09500: general secretion pathway protein GspK [K02460]
F7R28_09495: general secretion pathway protein GspL [K02461]
F7R28_09490: type II secretion system protein M [K02462]
gspE (F7R28_09480): type II secretion system protein GspE [K02454; EC 7.4.2.8]
F7R28_13815: type II/IV secretion system protein [K02454; EC 7.4.2.8]
F7R28_19250: type II/IV secretion system protein [K02454; EC 7.4.2.8]
secD (F7R28_01470): protein translocase subunit SecD [K03072]
secF (F7R28_01465): protein translocase subunit SecF [K03074]
secE (F7R28_00835): preprotein translocase subunit SecE [K03073]
secG (F7R28_16860): preprotein translocase subunit SecG [K03075]
secY (F7R28_04925): preprotein translocase subunit SecY [K03076]
yajC (F7R28_01475): preprotein translocase subunit YajC [K03210]
yidC (F7R28_02625): membrane protein insertase YidC [K03217]
ftsY (F7R28_07260): signal recognition particle-docking protein FtsY [K03110]
secB (F7R28_19820): protein-export chaperone SecB [K03071]
F7R28_06720: signal recognition particle protein [K03106; EC 3.6.5.4]
tatA (F7R28_20210): Sec-independent protein translocase subunit TatA [K03116]
tatB (F7R28_20205): Sec-independent protein translocase subunit TatB [K03117]
tatC (F7R28_20200): twin-arginine translocase subunit TatC [K03118]
